One subsystem of faecalibacterium_taiwanense (brovolia/bacmodel), a genome-scale metabolic model of Faecalibacterium taiwanense: 14 reactions and 5 genes.

- CTP + 2-C-methyl-D-erythritol4-phosphate <=> PPi + 4--cytidine5-diphospho-2-C-methyl-D-erythritol in the cytosol. CTP: 2-C-Methyl-D-erythritol 4-phosphate cytidylyltransferase (EC 2.7.7.60), encoded by scaffold2_size492260_260. KEGG R05633; MetaNetX MNXR96807.
- ATP + 4--cytidine5-diphospho-2-C-methyl-D-erythritol => H+ + ADP + 2-phospho-4--cytidine5-diphospho-2-C-methyl-D-erythritol in the cytosol. ATP:4-(Cytidine 5'-diphospho)-2-C-methyl-D-erythritol 2-phosphotransferase (EC 2.7.1.148), no gene assigned. KEGG R05634; MetaNetX MNXR96558.
- 2-phospho-4--cytidine5-diphospho-2-C-methyl-D-erythritol => CMP + 2-C-methyl-D-erythritol2-4-cyclodiphosphate in the cytosol. 2-Phospho-4-(cytidine 5'-diphospho)-2-C-methyl-D-erythritol CMP-lyase (cyclizing) (EC 4.6.1.12), encoded by scaffold2_size492260_260. KEGG R05637; MetaNetX MNXR101424.
- 2-C-methyl-D-erythritol2-4-cyclodiphosphate + Protein dithiol => H2O + 1-Hydroxy-2-methyl-2-butenyl 4-diphosphate + Protein disulfide in the cytosol. (E)-4-hydroxy-3-methylbut-2-en-1-yl-diphosphate:protein-disulfide (EC 1.17.7.1), encoded by scaffold7_size177181_43.
- H+ + NADPH + 1-Hydroxy-2-methyl-2-butenyl 4-diphosphate => H2O + NADP + Isopentenyldiphosphate in the cytosol. isopentenyl-diphosphate:NAD(P)+ oxidoreductase (EC 1.17.7.4), encoded by scaffold1_size448814_43.
- Isopentenyldiphosphate <=> DMAPP in the cytosol. Isopentenyl-diphosphate delta3-delta2-isomerase (EC 5.3.3.2), no gene assigned. KEGG R01123; MetaNetX MNXR100796.
- H2O + NAD + DMAPP => H+ + NADH + 1-Hydroxy-2-methyl-2-butenyl 4-diphosphate in the cytosol. 1-hydroxy-2-methyl-2-(E)-butenyl 4-diphosphate reductase (dmpp) (EC 1.17.7.4), encoded by scaffold1_size448814_43.
- H+ + NADPH + 1-Hydroxy-2-methyl-2-butenyl 4-diphosphate => H2O + NADP + DMAPP in the cytosol. dimethyallyl diphosphate:NADP+ oxidoreductase (EC 1.17.7.4), encoded by scaffold1_size448814_43.
- H+ + NADH + 1-Hydroxy-2-methyl-2-butenyl 4-diphosphate => H2O + NAD + Isopentenyldiphosphate in the cytosol. isopentenyl-diphosphate:NAD+ oxidoreductase (EC 1.17.7.4), encoded by scaffold1_size448814_43.
- 2 H+ + 2-C-methyl-D-erythritol2-4-cyclodiphosphate + 2 Reducedferredoxin => H2O + 1-Hydroxy-2-methyl-2-butenyl 4-diphosphate + 2 Oxidizedferredoxin in the cytosol. (E)-4-hydroxy-3-methylbut-2-enyl-diphosphate synthase (EC 1.17.7.3), encoded by scaffold7_size177181_43.
- H+ + Pyruvate + Glyceraldehyde3-phosphate => CO2 + 1-deoxy-D-xylulose5-phosphate in the cytosol. 1-Deoxy-D-xylulose-5-phosphate pyruvate-lyase (carboxylating) (EC 2.2.1.7), encoded by scaffold3_size318724_232. KEGG R05636; MetaNetX MNXR97831.
- NADP + 2-C-methyl-D-erythritol4-phosphate <=> H+ + NADPH + 1-deoxy-D-xylulose5-phosphate in the cytosol. 1-Deoxy-D-xylulose-5-phosphate isomeroreductase (EC 1.1.1.267), encoded by scaffold7_size177181_45. KEGG R05688; MetaNetX MNXR97830.
- Acetyl-CoA + dTDP-4-amino-4,6-dideoxy-D-galactose => H+ + CoA + dTDP-4-acetamido-4,6-dideoxy-D-galactose in the cytosol. dTDP-4-amino-4,6-dideoxy-D-glucose acetyltransferase (EC 4.6.1.12), encoded by scaffold2_size492260_260. KEGG R10142; MetaNetX MNXR104757.
- Isopentenyl phosphate <=> DMAP in the cytosol. Isopentenyl phosphate isomerase (EC 5.3.3.2), no gene assigned.

Subsystem: methylerythritol phosphate pathway II